One subsystem of C_beijerinckii_791 (DriesClose/Validation-PaRMMoSaHN), a genome-scale metabolic model of an organism or community that the file does not name: 5 reactions and 4 genes.

1. Acetyl-CoA:acetyl-CoA C-acetyltransferase, EC 2.3.1.16, 2.3.1.9
   2 Acetyl-CoA ⇌ CoA + Acetoacetyl-CoA  (cytosol)
   Genes: HFBJIN_02335 or HFBJIN_18645
   KEGG R00238; MetaNetX MNXR95194

2. Isopentenyl-diphosphate delta3-delta2-isomerase, EC 5.3.3.2
   Isopentenyldiphosphate ⇌ DMAPP  (cytosol)
   Genes: HFBJIN_15970
   KEGG R01123; MetaNetX MNXR100796

3. butanoyl-CoA:acetyl-CoA C-butanoyltransferase, EC 2.3.1.9, 2.3.1.16
   Acetyl-CoA + Butyryl-CoA ⇌ CoA + 3-Oxohexanoyl-CoA  (cytosol)
   Genes: HFBJIN_02335 or HFBJIN_18645
   KEGG R01177; MetaNetX MNXR95196

4. ATP:(R)-mevalonate 5-phosphotransferase, EC 2.7.1.36
   ATP + Mevalonic acid → H+ + ADP + 5-phosphomevalonate  (cytosol)
   Genes: HFBJIN_05910
   KEGG R02245; MetaNetX MNXR101495

5. Isopentenyl phosphate isomerase, EC 5.3.3.2
   Isopentenyl phosphate ⇌ DMAP  (cytosol)
   Genes: HFBJIN_15970

Genes: HFBJIN_02335, HFBJIN_18645, HFBJIN_15970, HFBJIN_05910

Subsystem: mevalonate pathway IV (archaea)